Metabolic pathways - Nitrosopumilus piranensis (part 3 of 4)
KEGG pathway nid01100
Organism: Nitrosopumilus piranensis (Prokaryotes > Archaea > Nitrososphaerota > Nitrosopumilus)
The steps and any description are KEGG's general ones. This genome's genes are matched to them by orthology.
Only part of this genome's gene assignments is listed here.

C1-unit interconversion, prokaryotes (module M00140, partly present)
1. Tetrahydrofolate <=> 5,10-Methylenetetrahydrofolate. 5,10-Methylenetetrahydrofolate + Glycine + H2O <=> Tetrahydrofolate + L-Serine (R00945, EC 2.1.2.1). Catalysed by glycine hydroxymethyltransferase: glyA (NPIRD3C_0249).
2. 5,10-Methylenetetrahydrofolate <=> 5,10-Methenyltetrahydrofolate. 5,10-Methylenetetrahydrofolate + NADP+ <=> 5,10-Methenyltetrahydrofolate + NADPH (R01220, EC 1.5.1.5). Catalysed by methylenetetrahydrofolate dehydrogenase (NADP+) / methenyltetrahydrofolate cyclohydrolase: folD (NPIRD3C_0971).
3. 5,10-Methenyltetrahydrofolate <=> 10-Formyltetrahydrofolate. 5,10-Methenyltetrahydrofolate + H2O <=> 10-Formyltetrahydrofolate + H+ (R01655, EC 3.5.4.9). Catalysed by methylenetetrahydrofolate dehydrogenase (NADP+) / methenyltetrahydrofolate cyclohydrolase: folD.
4. 10-Formyltetrahydrofolate <=> Tetrahydrofolate. Reaction R00943.

Biotin biosynthesis, pimeloyl-ACP/CoA => biotin (module M00123, partly present)
1. Pimeloyl-[acyl-carrier protein] <=> 8-Amino-7-oxononanoate. Reaction R10124.
2. New starting compound: Pimeloyl-CoA <=> 8-Amino-7-oxononanoate. Reaction R03210.
3. 8-Amino-7-oxononanoate <=> 7,8-Diaminononanoate. S-Adenosyl-L-methionine + 8-Amino-7-oxononanoate <=> S-Adenosyl-4-methylthio-2-oxobutanoate + 7,8-Diaminononanoate (R03231, EC 2.6.1.62). Catalysed by adenosylmethionine---8-amino-7-oxononanoate aminotransferase: bioA (NPIRD3C_1380).
4. 7,8-Diaminononanoate <=> Dethiobiotin. ATP + 7,8-Diaminononanoate + CO2 <=> ADP + Orthophosphate + Dethiobiotin (R03182, EC 6.3.3.3). Catalysed by dethiobiotin synthetase: bioD (NPIRD3C_1379).
5. Dethiobiotin <=> Biotin. Dethiobiotin + Sulfur donor + 2 S-Adenosyl-L-methionine + 2 e- + 2 H+ <=> Biotin + 2 L-Methionine + 2 5'-Deoxyadenosine (R01078, EC 2.8.1.6). Catalysed by biotin synthase: bioB (NPIRD3C_1401).

Propanoyl-CoA metabolism, propanoyl-CoA => succinyl-CoA (module M00741, partly present)
1. Propanoyl-CoA <=> (S)-Methylmalonyl-CoA. ATP + Propanoyl-CoA + HCO3- <=> ADP + Orthophosphate + (S)-Methylmalonyl-CoA (R01859, EC 6.4.1.3). Catalysed by acetyl-CoA/propionyl-CoA carboxylase: accC_pccC (NPIRD3C_0663); acetyl-CoA/propionyl-CoA carboxylase: accB_pccB (NPIRD3C_0662); biotin carboxyl carrier protein: accA_pccA (NPIRD3C_0664).
2. (S)-Methylmalonyl-CoA <=> (R)-Methylmalonyl-CoA. (R)-Methylmalonyl-CoA <=> (S)-Methylmalonyl-CoA (R02765, EC 5.1.99.1). Catalysed by methylmalonyl-CoA/ethylmalonyl-CoA epimerase: NPIRD3C_1211.
3. (R)-Methylmalonyl-CoA <=> Succinyl-CoA (R00833, EC 5.4.99.2). Catalysed by methylmalonyl-CoA mutase, N-terminal domain: mut (NPIRD3C_1210); methylmalonyl-CoA mutase, C-terminal domain: NPIRD3C_1206.

Isoleucine biosynthesis, pyruvate => 2-oxobutanoate (module M00535, partly present)
1. Pyruvate <=> (R)-2-Methylmalate. Reaction R07399.
2. (R)-2-Methylmalate <=> 2-Methylmaleate. (R)-2-Methylmalate <=> 2-Methylmaleate + H2O (R03896, EC 4.2.1.35). Catalysed by 3-isopropylmalate/(R)-2-methylmalate dehydratase large subunit: leuC; 3-isopropylmalate/(R)-2-methylmalate dehydratase small subunit: leuD.
3. 2-Methylmaleate <=> D-erythro-3-Methylmalate. 2-Methylmaleate + H2O <=> D-erythro-3-Methylmalate (R03898, EC 4.2.1.35). Catalysed by 3-isopropylmalate/(R)-2-methylmalate dehydratase large subunit: leuC; 3-isopropylmalate/(R)-2-methylmalate dehydratase small subunit: leuD.
4. D-erythro-3-Methylmalate <=> 2-Oxobutanoate. 2-Oxobutanoate + CO2 + NADH + H+ <=> D-erythro-3-Methylmalate + NAD+ (R00994, EC 1.1.1.85). Catalysed by 3-isopropylmalate dehydrogenase: leuB.

Menaquinone biosynthesis, modified futalosine pathway (module M00931, partly present)
1. Chorismate <=> 3-[(1-Carboxyvinyl)oxy]benzoate. Reaction R10666.
2. 3-[(1-Carboxyvinyl)oxy]benzoate <=> 6-Amino-6-deoxyfutalosine. S-Adenosyl-L-methionine + 3-[(1-Carboxyvinyl)oxy]benzoate + H2O <=> 6-Amino-6-deoxyfutalosine + L-Methionine + HCO3- (R10667, EC 2.5.1.120). Catalysed by aminodeoxyfutalosine synthase: NPIRD3C_1498.
3. 6-Amino-6-deoxyfutalosine <=> Dehypoxanthine futalosine. Reaction R10668.
4. Dehypoxanthine futalosine <=> Cyclic dehypoxanthine futalosine. Dehypoxanthine futalosine + S-Adenosyl-L-methionine <=> Cyclic dehypoxanthine futalosine + 5'-Deoxyadenosine + L-Methionine (R08588, EC 1.21.98.1). Catalysed by cyclic dehypoxanthinyl futalosine synthase: NPIRD3C_1720.
5. Cyclic dehypoxanthine futalosine <=> 1,4-Dihydroxy-6-naphthoate. Cyclic dehypoxanthine futalosine <=> 1,4-Dihydroxy-6-naphthoate + Glycerone (R08589, EC 4.1.99.29). Catalysed by 5,8-dihydroxy-2-naphthoate synthase: NPIRD3C_1493.

Thiamine salvage pathway, HMP/HET => TMP (module M00899, partly present)
1. 5-(2-Hydroxyethyl)-4-methylthiazole <=> 4-Methyl-5-(2-phosphooxyethyl)thiazole. Reaction R04448.
2. New starting compound: 4-Amino-5-hydroxymethyl-2-methylpyrimidine <=> 4-Amino-2-methyl-5-(phosphooxymethyl)pyrimidine. ATP + 4-Amino-5-hydroxymethyl-2-methylpyrimidine <=> ADP + 4-Amino-2-methyl-5-(phosphooxymethyl)pyrimidine (R03471, EC 2.7.1.49). Catalysed by hydroxymethylpyrimidine kinase / phosphomethylpyrimidine kinase / thiamine-phosphate diphosphorylase: NPIRD3C_1734.
3. 4-Amino-2-methyl-5-(phosphooxymethyl)pyrimidine <=> 4-Amino-5-hydroxymethyl-2-methylpyrimidine diphosphate. Reaction R04509 (NPIRD3C_1734), as in step 4 of module M00896.
4. 4-Amino-5-hydroxymethyl-2-methylpyrimidine diphosphate + 4-Methyl-5-(2-phosphooxyethyl)thiazole <=> Thiamin monophosphate. 4-Amino-5-hydroxymethyl-2-methylpyrimidine diphosphate + 4-Methyl-5-(2-phosphooxyethyl)thiazole <=> Diphosphate + Thiamin monophosphate (R03223, EC 2.5.1.3). Catalysed by hydroxymethylpyrimidine kinase / phosphomethylpyrimidine kinase / thiamine-phosphate diphosphorylase: NPIRD3C_1734.

GDP-DDmanHep biosynthesis, sedoheptulose-7P => GDP-DDmanHep (module M01028, partly present)
1. Sedoheptulose 7-phosphate <=> D-glycero-alpha-D-manno-Heptose 7-phosphate (R09769, EC 5.3.1.28). Catalysed by D-sedoheptulose 7-phosphate isomerase: NPIRD3C_0047.
2. D-glycero-alpha-D-manno-Heptose 7-phosphate <=> D-glycero-alpha-D-manno-Heptose 1,7-bisphosphate. D-glycero-alpha-D-manno-Heptose 7-phosphate + ATP <=> D-glycero-alpha-D-manno-Heptose 1,7-bisphosphate + ADP (R09770, EC 2.7.1.168). Catalysed by D-glycero-alpha-D-manno-heptose-7-phosphate kinase: NPIRD3C_0048.
3. D-glycero-alpha-D-manno-Heptose 1,7-bisphosphate <=> D-glycero-alpha-D-manno-Heptose 1-phosphate. D-glycero-alpha-D-manno-Heptose 1,7-bisphosphate + H2O <=> D-glycero-alpha-D-manno-Heptose 1-phosphate + Orthophosphate (R09771, EC 3.1.3.83). Catalysed by D-glycero-D-manno-heptose 1,7-bisphosphate phosphatase: NPIRD3C_0046.
4. D-glycero-alpha-D-manno-Heptose 1-phosphate <=> GDP-D-glycero-alpha-D-manno-heptose. Reaction R09772.

Serine biosynthesis, glycerate-3P => serine (module M00020, partly present)
1. 3-Phospho-D-glycerate <=> 3-Phosphonooxypyruvate. 3-Phospho-D-glycerate + NAD+ <=> 3-Phosphonooxypyruvate + NADH + H+ (R01513, EC 1.1.1.95). Catalysed by D-3-phosphoglycerate dehydrogenase / 2-oxoglutarate reductase: NPIRD3C_0855.
2. 3-Phosphonooxypyruvate <=> O-Phospho-L-serine. Reaction R04173.
3. O-Phospho-L-serine <=> L-Serine. O-Phospho-L-serine + H2O <=> L-Serine + Orthophosphate (R00582, EC 3.1.3.3). Catalysed by phosphoserine phosphatase: NPIRD3C_1607.

Polyamine biosynthesis, arginine => agmatine => putrescine => spermidine (module M00133, partly present)
1. L-Arginine <=> Agmatine. L-Arginine <=> Agmatine + CO2 (R00566, EC 4.1.1.19). Catalysed by arginine decarboxylase: pdaD (NPIRD3C_0930).
2. Agmatine <=> Putrescine. Agmatine + H2O <=> Putrescine + Urea (R01157, EC 3.5.3.11). Catalysed by agmatinase: NPIRD3C_1019, NPIRD3C_1253.
3. New starting compound: S-Adenosyl-L-methionine <=> S-Adenosylmethioninamine. Reaction R00178.
4. S-Adenosylmethioninamine + Putrescine <=> Spermidine. Reaction R01920.

Galactose degradation, Leloir pathway, galactose => alpha-D-glucose-1P (module M00632, partly present)
1. D-Galactose <=> alpha-D-Galactose. Reaction R10619.
2. alpha-D-Galactose <=> alpha-D-Galactose 1-phosphate. Reaction R01092.
3. alpha-D-Galactose 1-phosphate + UDP-glucose <=> UDP-alpha-D-galactose + D-Glucose 1-phosphate. UDP-glucose + alpha-D-Galactose 1-phosphate <=> D-Glucose 1-phosphate + UDP-alpha-D-galactose (R00955, EC 2.7.7.12). Catalysed by UDPglucose--hexose-1-phosphate uridylyltransferase: NPIRD3C_1738.
4. UDP-alpha-D-galactose <=> UDP-glucose. UDP-glucose <=> UDP-alpha-D-galactose (R00291, EC 5.1.3.2). Catalysed by UDP-glucose 4-epimerase: NPIRD3C_0021.

UDP-GlcNAc biosynthesis, eukaryotes, Fru-6P => UDP-GlcNAc (module M00892, partly present)
1. D-Fructose 6-phosphate <=> D-Glucosamine 6-phosphate. L-Glutamine + D-Fructose 6-phosphate <=> L-Glutamate + D-Glucosamine 6-phosphate (R00768, EC 2.6.1.16). Catalysed by glutamine---fructose-6-phosphate transaminase (isomerizing): glmS (NPIRD3C_0726).
2. D-Glucosamine 6-phosphate <=> N-Acetyl-D-glucosamine 6-phosphate. Acetyl-CoA + D-Glucosamine 6-phosphate <=> CoA + N-Acetyl-D-glucosamine 6-phosphate (R02058, EC 2.3.1.4). Catalysed by glucosamine-phosphate N-acetyltransferase: NPIRD3C_1736.
3. N-Acetyl-D-glucosamine 6-phosphate <=> N-Acetyl-alpha-D-glucosamine 1-phosphate. Reaction R08193.
4. N-Acetyl-alpha-D-glucosamine 1-phosphate <=> UDP-N-acetyl-alpha-D-glucosamine. Reaction R00416.

Further reactions
  Acetoacetyl-[acp] <=> (3R)-3-Hydroxybutanoyl-[acyl-carrier protein]. (3R)-3-Hydroxybutanoyl-[acyl-carrier protein] + NADP+ <=> Acetoacetyl-[acp] + NADPH + H+ (R04533, EC 1.1.1.100). Catalysed by 3-oxoacyl-[acyl-carrier protein] reductase: NPIRD3C_0052, NPIRD3C_0072, NPIRD3C_0496.
  3-Oxohexanoyl-[acp] <=> (3R)-3-Hydroxyhexanoyl-[acyl-carrier protein]. (3R)-3-Hydroxyhexanoyl-[acyl-carrier protein] + NADP+ <=> 3-Oxohexanoyl-[acp] + NADPH + H+ (R04953, EC 1.1.1.100). Catalysed by 3-oxoacyl-[acyl-carrier protein] reductase: NPIRD3C_0052, NPIRD3C_0072, NPIRD3C_0496.
  3-Oxooctanoyl-[acp] <=> (3R)-3-Hydroxyoctanoyl-[acyl-carrier protein]. (3R)-3-Hydroxyoctanoyl-[acyl-carrier protein] + NADP+ <=> 3-Oxooctanoyl-[acp] + NADPH + H+ (R04536, EC 1.1.1.100). Catalysed by 3-oxoacyl-[acyl-carrier protein] reductase: NPIRD3C_0052, NPIRD3C_0072, NPIRD3C_0496.
  3-Oxodecanoyl-[acp] <=> (3R)-3-Hydroxydecanoyl-[acyl-carrier protein]. (3R)-3-Hydroxydecanoyl-[acyl-carrier protein] + NADP+ <=> 3-Oxodecanoyl-[acp] + NADPH (R04534, EC 1.1.1.100). Catalysed by 3-oxoacyl-[acyl-carrier protein] reductase: NPIRD3C_0052, NPIRD3C_0072, NPIRD3C_0496.
  3-Oxododecanoyl-[acp] <=> (3R)-3-Hydroxydodecanoyl-[acyl-carrier protein]. (3R)-3-Hydroxydodecanoyl-[acyl-carrier protein] + NADP+ <=> 3-Oxododecanoyl-[acp] + NADPH + H+ (R04964, EC 1.1.1.100). Catalysed by 3-oxoacyl-[acyl-carrier protein] reductase: NPIRD3C_0052, NPIRD3C_0072, NPIRD3C_0496.
  3-Oxotetradecanoyl-[acp] <=> (3R)-3-Hydroxytetradecanoyl-[acyl-carrier protein]. (3R)-3-Hydroxytetradecanoyl-[acyl-carrier protein] + NADP+ <=> 3-Oxotetradecanoyl-[acp] + NADPH + H+ (R04566, EC 1.1.1.100). Catalysed by 3-oxoacyl-[acyl-carrier protein] reductase: NPIRD3C_0052, NPIRD3C_0072, NPIRD3C_0496.
  3-Oxohexadecanoyl-[acp] <=> (3R)-3-Hydroxypalmitoyl-[acyl-carrier protein]. (3R)-3-Hydroxypalmitoyl-[acyl-carrier protein] + NADP+ <=> 3-Oxohexadecanoyl-[acp] + NADPH + H+ (R04543, EC 1.1.1.100). Catalysed by 3-oxoacyl-[acyl-carrier protein] reductase: NPIRD3C_0052, NPIRD3C_0072, NPIRD3C_0496.
  3-Oxohexanoyl-CoA <=> Butanoyl-CoA + Acetyl-CoA. Acetyl-CoA + Butanoyl-CoA <=> CoA + 3-Oxohexanoyl-CoA (R01177, EC 2.3.1.9). Catalysed by acetyl-CoA C-acetyltransferase: NPIRD3C_0421, NPIRD3C_1361.
  Crotonoyl-CoA <=> (S)-3-Hydroxybutanoyl-CoA. (S)-3-Hydroxybutanoyl-CoA <=> Crotonoyl-CoA + H2O (R03026, EC 4.2.1.17). Catalysed by enoyl-CoA hydratase / 3-hydroxyacyl-CoA dehydrogenase: NPIRD3C_1132.
  (S)-3-Hydroxybutanoyl-CoA <=> Acetoacetyl-CoA. (S)-3-Hydroxybutanoyl-CoA + NAD+ <=> Acetoacetyl-CoA + NADH + H+ (R01975, EC 1.1.1.35). Catalysed by enoyl-CoA hydratase / 3-hydroxyacyl-CoA dehydrogenase: NPIRD3C_1132.
  Acetyl-CoA <=> Malonyl-CoA. ATP + Acetyl-CoA + HCO3- <=> ADP + Orthophosphate + Malonyl-CoA (R00742, EC 6.4.1.2). Catalysed by acetyl-CoA/propionyl-CoA carboxylase: accC_pccC; acetyl-CoA/propionyl-CoA carboxylase: accB_pccB; biotin carboxyl carrier protein: accA_pccA.
  3-Oxopropanoate <=> 3-Hydroxypropanoate. 3-Hydroxypropanoate + NADP+ <=> 3-Oxopropanoate + NADPH + H+ (R09289, EC 1.1.1.-). Catalysed by malonic semialdehyde reductase: NPIRD3C_0997.
  3-Hydroxypropionyl-CoA <=> Propenoyl-CoA. 3-Hydroxypropionyl-CoA <=> Propenoyl-CoA + H2O (R03045, EC 4.2.1.116). Catalysed by 3-hydroxypropionyl-coenzyme A dehydratase: crt (NPIRD3C_0817).
  4-Hydroxybutyryl-CoA <=> Crotonoyl-CoA. 4-Hydroxybutyryl-CoA <=> Crotonoyl-CoA + H2O (R10782, EC 4.2.1.120). Catalysed by 4-hydroxybutyryl-CoA dehydratase / vinylacetyl-CoA-Delta-isomerase: abfD (NPIRD3C_0596).
  2-Hydroxymuconate <=> gamma-Oxalocrotonate (R03966, EC 5.3.2.6). Catalysed by 4-oxalocrotonate tautomerase: NPIRD3C_0416.
  2-Hydroxy-5-methyl-cis,cis-muconate <=> 2-Oxo-5-methyl-cis-muconate (R05389, EC 5.3.2.6). Catalysed by 4-oxalocrotonate tautomerase: NPIRD3C_0416.
  Dolichyl phosphate <=> N-Acetyl-D-glucosaminyldiphosphodolichol. UDP-N-acetyl-alpha-D-glucosamine + Dolichyl phosphate <=> UMP + N-Acetyl-D-glucosaminyldiphosphodolichol (R05969, EC 2.7.8.15). Catalysed by UDP-N-acetylglucosamine--dolichyl-phosphate N-acetylglucosaminephosphotransferase: NPIRD3C_0636.
  (R)-3-Hydroxybutanoyl-CoA <=> Crotonoyl-CoA. (R)-3-Hydroxybutanoyl-CoA <=> Crotonoyl-CoA + H2O (R03027, EC 4.2.1.55). Catalysed by 3-hydroxybutyryl-CoA dehydratase: maoC (NPIRD3C_0071).
  (2S)-Ethylmalonyl-CoA <=> (2R)-Ethylmalonyl-CoA (R09979, EC 5.1.99.1). Catalysed by methylmalonyl-CoA/ethylmalonyl-CoA epimerase: NPIRD3C_1211.
  6-(Hydroxymethyl)-7,8-dihydropterin <=> 6-Hydroxymethyl-7,8-dihydropterin diphosphate. ATP + 6-(Hydroxymethyl)-7,8-dihydropterin <=> AMP + 6-Hydroxymethyl-7,8-dihydropterin diphosphate (R03503, EC 2.7.6.3). Catalysed by 2-amino-4-hydroxy-6-hydroxymethyldihydropteridine diphosphokinase: mptE (NPIRD3C_0484).
  6-(Hydroxymethyl)-7,8-dihydropterin <=> Dihydropteroate. 6-(Hydroxymethyl)-7,8-dihydropterin + 4-Aminobenzoate <=> Dihydropteroate + H2O (R03066, EC 2.5.1.15). Catalysed by dihydropteroate synthase: NPIRD3C_0485.
  6-Hydroxymethyl-7,8-dihydropterin diphosphate <=> Dihydropteroate. 6-Hydroxymethyl-7,8-dihydropterin diphosphate + 4-Aminobenzoate <=> Diphosphate + Dihydropteroate (R03067, EC 2.5.1.15). Catalysed by dihydropteroate synthase: NPIRD3C_0485.
  5'-Methylthioadenosine <=> S-Methyl-5-thio-D-ribose 1-phosphate. 5'-Methylthioadenosine + Orthophosphate <=> Adenine + S-Methyl-5-thio-D-ribose 1-phosphate (R01402, EC 2.4.2.28). Catalysed by 5'-methylthioadenosine phosphorylase: mtnP (NPIRD3C_2062).
  S-Methyl-5-thio-D-ribose 1-phosphate <=> S-Methyl-5-thio-D-ribulose 1-phosphate (R04420, EC 5.3.1.23). Catalysed by methylthioribose-1-phosphate isomerase: mtnA (NPIRD3C_0494).
  5-Oxopentanoate <=> Glutarate. 5-Oxopentanoate + NAD+ + H2O <=> Glutarate + NADH + H+ (R02401, EC 1.2.1.20). Catalysed by succinate-semialdehyde dehydrogenase / glutarate-semialdehyde dehydrogenase: gabD (NPIRD3C_0445).
  (S)-2-Hydroxyglutarate <=> 2-Oxoglutarate. (S)-2-Hydroxyglutarate + Quinone <=> 2-Oxoglutarate + Hydroquinone (R12217, EC 1.1.5.13). Catalysed by (S)-2-hydroxyglutarate dehydrogenase: NPIRD3C_1954.
  Hydroxypyruvate <=> D-Glycerate. D-Glycerate + NAD+ <=> Hydroxypyruvate + NADH + H+ (R01388, EC 1.1.1.26). Catalysed by glyoxylate reductase: gyaR (NPIRD3C_1951).
  D-Glycerate <=> 2-Phospho-D-glycerate. D-Glycerate + ATP <=> 2-Phospho-D-glycerate + ADP (R08572, EC 2.7.1.165). Catalysed by glycerate 2-kinase: NPIRD3C_0996.
  2-Phosphoglycolate <=> Glycolate. 2-Phosphoglycolate + H2O <=> Glycolate + Orthophosphate (R01334, EC 3.1.3.18). Catalysed by phosphoglycolate phosphatase: NPIRD3C_1576.
  Glycolate + Oxygen <=> Glyoxylate + Hydrogen peroxide (R00475, EC 1.1.3.15). Catalysed by glycolate dehydrogenase FAD-linked subunit: NPIRD3C_1507.
  Glyoxylate + L-Glutamate <=> 2-Oxoglutarate + Glycine. Glycine + 2-Oxoglutarate <=> Glyoxylate + L-Glutamate (R00372, EC 2.6.1.-). Catalysed by glyoxylate aminotransferase: NPIRD3C_0524.
  Glyoxylate <=> Glycine. L-Alanine + Glyoxylate <=> Pyruvate + Glycine (R00369, EC 2.6.1.-). Catalysed by glyoxylate aminotransferase: NPIRD3C_0524.
  3-Ketoglutaryl-[acp] methyl ester <=> 3-Hydroxyglutaryl-[acp] methyl ester. 3-Ketoglutaryl-[acp] methyl ester + NADPH + H+ <=> 3-Hydroxyglutaryl-[acp] methyl ester + NADP+ (R10116, EC 1.1.1.100). Catalysed by 3-oxoacyl-[acyl-carrier protein] reductase: NPIRD3C_0052, NPIRD3C_0072, NPIRD3C_0496.
  3-Ketopimeloyl-[acp] methyl ester <=> 3-Hydroxypimeloyl-[acp] methyl ester. 3-Ketopimeloyl-[acp] methyl ester + NADPH + H+ <=> 3-Hydroxypimeloyl-[acp] methyl ester + NADP+ (R10120, EC 1.1.1.100). Catalysed by 3-oxoacyl-[acyl-carrier protein] reductase: NPIRD3C_0052, NPIRD3C_0072, NPIRD3C_0496.
  1,4-Dihydroxy-2-naphthoate + all-trans-Polyprenyl diphosphate <=> Demethylmenaquinol. all-trans-Polyprenyl diphosphate + 1,4-Dihydroxy-2-naphthoate <=> Demethylmenaquinol + Diphosphate + CO2 (R10757, EC 2.5.1.74). Catalysed by 1,4-dihydroxy-2-naphthoate polyprenyltransferase: NPIRD3C_1239.
  Demethylmenaquinol <=> Menaquinol. Demethylmenaquinol + S-Adenosyl-L-methionine <=> Menaquinol + S-Adenosyl-L-homocysteine (R09736, EC 2.1.1.163). Catalysed by demethylmenaquinone methyltransferase / 2-methoxy-6-polyprenyl-1,4-benzoquinol methylase: NPIRD3C_0810.
  4-Hydroxy-3-polyprenylbenzoate <=> 2-Polyprenylphenol. 2-Polyprenylphenol + CO2 <=> 4-Hydroxy-3-polyprenylbenzoate (R04985, EC 4.1.1.98). Catalysed by 4-hydroxy-3-polyprenylbenzoate decarboxylase: NPIRD3C_1719; flavin prenyltransferase: NPIRD3C_1453.
  2-Methoxy-6-all-trans-polyprenyl-1,4-benzoquinol <=> 5-Methoxy-2-methyl-3-(all-trans-polyprenyl)benzene-1,4-diol. S-Adenosyl-L-methionine + 2-Methoxy-6-all-trans-polyprenyl-1,4-benzoquinol <=> S-Adenosyl-L-homocysteine + 5-Methoxy-2-methyl-3-(all-trans-polyprenyl)benzene-1,4-diol (R09737, EC 2.1.1.201). Catalysed by demethylmenaquinone methyltransferase / 2-methoxy-6-polyprenyl-1,4-benzoquinol methylase: NPIRD3C_0810.
  Xylitol <=> D-Xylulose. Xylitol + NAD+ <=> D-Xylulose + NADH + H+ (R01896, EC 1.1.1.14). Catalysed by L-iditol 2-dehydrogenase: NPIRD3C_1040.
  L-Homocysteine <=> L-Methionine. 5-Methyltetrahydrofolate + L-Homocysteine <=> Tetrahydrofolate + L-Methionine (R00946, EC 2.1.1.13). Catalysed by 5-methyltetrahydrofolate--homocysteine methyltransferase: metH (NPIRD3C_0845), metH (NPIRD3C_0846).
  Oxaloacetate + Propanoyl-CoA <=> 2-Methylcitrate. 2-Methylcitrate + CoA <=> Propanoyl-CoA + Oxaloacetate + H2O (R00931, EC 2.3.3.5). Catalysed by 2-methylcitrate synthase: gltA.
  (Z)-But-2-ene-1,2,3-tricarboxylate <=> (2S,3R)-3-Hydroxybutane-1,2,3-tricarboxylate. (2S,3R)-3-Hydroxybutane-1,2,3-tricarboxylate <=> (Z)-But-2-ene-1,2,3-tricarboxylate + H2O (R04425, EC 4.2.1.99). Catalysed by aconitate hydratase A / 2-methylisocitrate dehydratase: aco.
  L-Leucine <=> 4-Methyl-2-oxopentanoate. L-Leucine + 2-Oxoglutarate <=> 4-Methyl-2-oxopentanoate + L-Glutamate (R01090, EC 2.6.1.42). Catalysed by branched-chain amino acid aminotransferase: ilvE.
  Oxaloacetate <=> L-Aspartate. L-Aspartate + 2-Oxoglutarate <=> Oxaloacetate + L-Glutamate (R00355, EC 2.6.1.1). Catalysed by aspartate aminotransferase: NPIRD3C_0557, NPIRD3C_1675, NPIRD3C_1728.
  5-Methyl-5,6,7,8-tetrahydromethanopterin + Coenzyme M => 2-(Methylthio)ethanesulfonate. 5-Methyl-5,6,7,8-tetrahydromethanopterin + Coenzyme M + 2 Sodium cation(side 1) <=> 5,6,7,8-Tetrahydromethanopterin + 2-(Methylthio)ethanesulfonate + 2 Sodium cation(side 2) (R04347, EC 7.2.1.4). Catalysed by tetrahydromethanopterin S-methyltransferase subunit A: NPIRD3C_0197.
  Indoleglycerol phosphate <=> Indole. Indoleglycerol phosphate <=> Indole + D-Glyceraldehyde 3-phosphate (R02340, EC 4.2.1.20). Catalysed by tryptophan synthase alpha chain: trpA; tryptophan synthase beta chain: trpB.
  Ammonia <=> Hydroxylamine. Ammonia + Oxygen + Ubiquinol <=> Hydroxylamine + H2O + Ubiquinone (R00148, EC 1.14.99.39). Catalysed by methane/ammonia monooxygenase subunit B: amoB (NPIRD3C_2150); methane/ammonia monooxygenase subunit C: amoC (NPIRD3C_2149); ammonia monooxygenase subunit A: amoA (NPIRD3C_2147).
  Nitrite <=> Nitric oxide. Nitric oxide + H2O + Ferricytochrome c <=> Nitrite + Ferrocytochrome c + H+ (R00783, EC 1.7.2.1). Catalysed by nitrite reductase (NO-forming): NPIRD3C_0532, nirK (NPIRD3C_0854), NPIRD3C_2087.
  Nitrite <=> Nitric oxide. Nitric oxide + H2O + Oxidized azurin <=> Nitrite + Reduced azurin + H+ (R00785, EC 1.7.2.1). Catalysed by nitrite reductase (NO-forming): NPIRD3C_0532, nirK, NPIRD3C_2087.
  Acetate <=> Acetyl-CoA. ATP + Acetate + CoA <=> AMP + Diphosphate + Acetyl-CoA (R00235, EC 6.2.1.1). Catalysed by acetyl-CoA synthetase: NPIRD3C_1332, acsA (NPIRD3C_1545).
  5,6-Dihydrouracil <=> 3-Ureidopropionate. 5,6-Dihydrouracil + H2O <=> 3-Ureidopropionate (R02269, EC 3.5.2.2). Catalysed by dihydropyrimidinase: NPIRD3C_0604.
  (R)-5,6-Dihydrothymine <=> (R)-3-Ureidoisobutyrate. (R)-5,6-Dihydrothymine + H2O <=> (R)-3-Ureidoisobutyrate (R03055, EC 3.5.2.2). Catalysed by dihydropyrimidinase: NPIRD3C_0604.
  L-Threonine <=> 2-Oxobutanoate. L-Threonine <=> 2-Oxobutanoate + Ammonia (R00996, EC 4.3.1.19). Catalysed by threonine dehydratase: NPIRD3C_1352.
  7,8-Dihydroneopterin 3'-triphosphate <=> 6-Pyruvoyltetrahydropterin. 7,8-Dihydroneopterin 3'-triphosphate <=> 6-Pyruvoyltetrahydropterin + Triphosphate (R04286, EC 4.2.3.12). Catalysed by 6-pyruvoyltetrahydropterin/6-carboxytetrahydropterin synthase: NPIRD3C_2119.
  dTMP <=> dTDP. ATP + dTMP <=> ADP + dTDP (R02094, EC 2.7.4.9). Catalysed by dTMP kinase: tmk (NPIRD3C_0332).
  dTDP <=> dTTP. ATP + dTDP <=> ADP + dTTP (R02093, EC 2.7.4.6). Catalysed by nucleoside-diphosphate kinase: ndk.
  Ammonia <=> L-Glutamine. ATP + L-Glutamate + Ammonia <=> ADP + Orthophosphate + L-Glutamine (R00253, EC 6.3.1.2). Catalysed by glutamine synthetase: glnA (NPIRD3C_0227), glnA (NPIRD3C_0246).
  (2R)-3-Sulfolactate <=> 3-Sulfopyruvate. (2R)-3-Sulfolactate + NAD+ <=> 3-Sulfopyruvate + NADH + H+ (R07136, EC 1.1.1.37). Catalysed by malate dehydrogenase: mdh, NPIRD3C_1593.
  Sedoheptulose 7-phosphate <=> D-glycero-beta-D-manno-Heptose 7-phosphate (R05645, EC 5.3.1.28). Catalysed by D-sedoheptulose 7-phosphate isomerase: NPIRD3C_0047.
  D-glycero-beta-D-manno-Heptose 1,7-bisphosphate <=> D-glycero-beta-D-manno-Heptose 1-phosphate. D-glycero-beta-D-manno-Heptose 1,7-bisphosphate + H2O <=> D-glycero-beta-D-manno-Heptose 1-phosphate + Orthophosphate (R05647, EC 3.1.3.82). Catalysed by D-glycero-D-manno-heptose 1,7-bisphosphate phosphatase: NPIRD3C_0046.
  L-Tyrosine <=> 3-(4-Hydroxyphenyl)pyruvate. L-Tyrosine + 2-Oxoglutarate <=> 3-(4-Hydroxyphenyl)pyruvate + L-Glutamate (R00734, EC 2.6.1.1, 2.6.1.9). Catalysed by aspartate aminotransferase: NPIRD3C_0557, NPIRD3C_1675, NPIRD3C_1728; histidinol-phosphate aminotransferase: NPIRD3C_0089.
  L-Serine <=> Pyruvate. L-Serine <=> Pyruvate + Ammonia (R00220, EC 4.3.1.19). Catalysed by threonine dehydratase: NPIRD3C_1352.
  8-Amino-7-(carboxyamino)nonanoate <=> Dethiobiotin. 8-Amino-7-(carboxyamino)nonanoate + ATP <=> Dethiobiotin + ADP + Orthophosphate (R12934, EC 6.3.3.3). Catalysed by dethiobiotin synthetase: bioD.
  D-Glucose 1-phosphate <=> CDP-glucose. CTP + D-Glucose 1-phosphate <=> Diphosphate + CDP-glucose (R00956, EC 2.7.7.33). Catalysed by glucose-1-phosphate cytidylyltransferase: rfbF (NPIRD3C_0059).
  L-Histidine <=> Hercynine. L-Histidine + 3 S-Adenosyl-L-methionine + H+ <=> Hercynine + 3 S-Adenosyl-L-homocysteine (R01169, EC 2.1.1.44). Catalysed by L-histidine Nalpha-methyltransferase: NPIRD3C_1612.
  1D-myo-Inositol 3-phosphate <=> myo-Inositol. 1D-myo-Inositol 3-phosphate + H2O <=> myo-Inositol + Orthophosphate (R01187, EC 3.1.3.25). Catalysed by myo-inositol-1(or 4)-monophosphatase: NPIRD3C_0658.
  dTDP-4-oxo-6-deoxy-D-glucose <=> dTDP-4-dehydro-beta-L-rhamnose (R06514, EC 5.1.3.13). Catalysed by dTDP-4-dehydrorhamnose 3,5-epimerase: rfbC (NPIRD3C_0057).
  dTDP-4-dehydro-beta-L-rhamnose <=> dTDP-L-rhamnose. dTDP-L-rhamnose + NADP+ <=> dTDP-4-dehydro-beta-L-rhamnose + NADPH + H+ (R02777, EC 1.1.1.133). Catalysed by dTDP-4-dehydrorhamnose reductase: NPIRD3C_0049.
  Prephenate <=> Phenylpyruvate. Prephenate <=> Phenylpyruvate + H2O + CO2 (R01373, EC 4.2.1.51). Catalysed by prephenate dehydratase: NPIRD3C_0488.
  Phenylpyruvate <=> L-Phenylalanine. L-Phenylalanine + 2-Oxoglutarate <=> Phenylpyruvate + L-Glutamate (R00694, EC 2.6.1.1, 2.6.1.9). Catalysed by aspartate aminotransferase: NPIRD3C_0557, NPIRD3C_1675, NPIRD3C_1728; histidinol-phosphate aminotransferase: NPIRD3C_0089.
  Prephenate <=> 3-(4-Hydroxyphenyl)pyruvate. Prephenate + NAD+ <=> 3-(4-Hydroxyphenyl)pyruvate + CO2 + NADH + H+ (R01728, EC 1.3.1.12). Catalysed by prephenate dehydrogenase: NPIRD3C_1729.
  Succinate semialdehyde <=> Succinate. Succinate semialdehyde + NAD+ + H2O <=> Succinate + NADH + H+ (R00713, EC 1.2.1.16). Catalysed by succinate-semialdehyde dehydrogenase / glutarate-semialdehyde dehydrogenase: gabD.
  Succinate semialdehyde <=> Succinate. Succinate semialdehyde + NADP+ + H2O <=> Succinate + NADPH + H+ (R00714, EC 1.2.1.16, 1.2.1.79). Catalysed by succinate-semialdehyde dehydrogenase / glutarate-semialdehyde dehydrogenase: gabD.
  alpha-D-Glucose 6-phosphate <=> D-Glucose 1-phosphate. D-Glucose 1-phosphate <=> alpha-D-Glucose 6-phosphate (R00959, EC 5.4.2.2). Catalysed by phosphomannomutase / phosphoglucomutase: NPIRD3C_0615.
  Siroheme <=> 12,18-Didecarboxysiroheme. Siroheme <=> 12,18-Didecarboxysiroheme + 2 CO2 (R12000, EC 4.1.1.111). Catalysed by siroheme decarboxylase: NPIRD3C_1766.
  L-Arogenate <=> L-Phenylalanine. L-Arogenate <=> L-Phenylalanine + H2O + CO2 (R00691, EC 4.2.1.51). Catalysed by prephenate dehydratase: NPIRD3C_0488.
  O-Acetyl-L-serine + Hydrogen sulfide <=> L-Cysteine. O-Acetyl-L-serine + Hydrogen sulfide <=> L-Cysteine + Acetate (R00897, EC 2.5.1.47). Catalysed by cysteine synthase: NPIRD3C_2164.
  Methane <=> Methanol. Methane + Hydroquinone + Oxygen <=> Methanol + Quinone + H2O (R09518, EC 1.14.18.3). Catalysed by methane/ammonia monooxygenase subunit B: amoB; methane/ammonia monooxygenase subunit C: amoC.
  D-Glucose 1-phosphate <=> D-Glucose 6-phosphate (R08639, EC 5.4.2.2). Catalysed by phosphomannomutase / phosphoglucomutase: NPIRD3C_0615.
  UDP-N-acetyl-alpha-D-glucosamine <=> UDP-N-acetyl-D-mannosamine (R00420, EC 5.1.3.14). Catalysed by UDP-N-acetylglucosamine 2-epimerase (non-hydrolysing): wecB (NPIRD3C_0096).
  Ubiquinone + NADH + H+ => Ubiquinol + NAD+. Ubiquinone + NADH + H+ + 4 H+ <=> Ubiquinol + NAD+ + 4 H+ (R11945, EC 7.1.1.2). Catalysed by NADH-quinone oxidoreductase subunit A: NPIRD3C_0666; NADH-quinone oxidoreductase subunit B: NPIRD3C_0667; NADH-quinone oxidoreductase subunit C: NPIRD3C_0668; NADH-quinone oxidoreductase subunit D: NPIRD3C_0669; NADH-quinone oxidoreductase subunit H: NPIRD3C_0670; NADH-quinone oxidoreductase subunit I: NPIRD3C_0671; NADH-quinone oxidoreductase subunit K: ndhE (NPIRD3C_0673); NADH-quinone oxidoreductase subunit L: NPIRD3C_0675; NADH-quinone oxidoreductase subunit M: NPIRD3C_0674; NADH-quinone oxidoreductase subunit N: NPIRD3C_0676; NAD(P)H-quinone oxidoreductase subunit 6: NPIRD3C_0672.
  D-Ribose 5-phosphate <=> 5-Phospho-alpha-D-ribose 1-diphosphate. ATP + D-Ribose 5-phosphate <=> AMP + 5-Phospho-alpha-D-ribose 1-diphosphate (R01049, EC 2.7.6.1). Catalysed by ribose-phosphate pyrophosphokinase: NPIRD3C_0230.
  (Glc)3 (GlcNAc)2 (Man)9 (PP-Dol)1 + Protein asparagine <=> Dolichyl diphosphate + (Glc)3 (GlcNAc)2 (Man)9 (Asn)1. Protein asparagine + G00008 <=> Dolichyl diphosphate + G00009 (R05976, EC 2.4.99.18). Catalysed by dolichyl-diphosphooligosaccharide---protein glycosyltransferase: NPIRD3C_0146.
  D-Ribose 5-phosphate + D-Glyceraldehyde 3-phosphate + L-Glutamine <=> Pyridoxal phosphate. D-Ribose 5-phosphate + D-Glyceraldehyde 3-phosphate + L-Glutamine <=> Pyridoxal phosphate + L-Glutamate + 3 H2O + Orthophosphate (R10089, EC 4.3.3.6). Catalysed by pyridoxal 5'-phosphate synthase pdxS subunit: pdxS (NPIRD3C_2125); pyridoxal 5'-phosphate synthase pdxT subunit: pdxT (NPIRD3C_2124).
  3-Oxostearoyl-[acp] <=> (3R)-3-Hydroxyoctadecanoyl-[acyl-carrier protein]. 3-Oxostearoyl-[acp] + NADPH + H+ <=> (3R)-3-Hydroxyoctadecanoyl-[acyl-carrier protein] + NADP+ (R07763, EC 1.1.1.100). Catalysed by 3-oxoacyl-[acyl-carrier protein] reductase: NPIRD3C_0052, NPIRD3C_0072, NPIRD3C_0496.
